Purine metabolism in an organism or community that the file does not name
Subsystem of B. uniformis H1 (complicatedZ/CGP), a genome-scale metabolic model of an organism or community that the file does not name. It holds 57 reactions and 40 genes.
The model file names no subsystems; reactions are grouped by the subsystem or pathway that their identifiers have in BiGG, VMH, KEGG or MetaCyc, so a group may be only a fragment of its pathway.

1. XTP pyrophosphohydrolase, EC 3.6.1.-, 3.6.1.19, 3.6.1.66
   H2O + XTP -> PPi + 2 H+ + XMP  (cytosol)
   Genes: FBJFAGJM_03328

2. Xanthosine-5'-phosphate:L-glutamine amido-ligase (AMP-forming), EC 6.3.5.2
   H2O + ATP + L-Glutamine + XMP -> PPi + AMP + L-Glutamate + 3 H+ + GMP  (cytosol)
   Genes: FBJFAGJM_00483 or FBJFAGJM_00484 or FBJFAGJM_00483 or FBJFAGJM_00484

3. Guanosine 5'-monophosphate phosphohydrolase, EC 3.1.3.5
   H2O + GMP -> Phosphate + Guanosine  (cytosol)
   Genes: FBJFAGJM_00176 or FBJFAGJM_02924 or FBJFAGJM_02923 or FBJFAGJM_00945

4. guanosine:phosphate alpha-D-ribosyltransferase, EC 2.4.2.1, 2.4.2.15
   Phosphate + Guanosine <-> Guanine + Ribose 1-phosphate  (cytosol)
   Genes: FBJFAGJM_00544 or FBJFAGJM_00749

5. GMP:diphosphate 5-phospho-alpha-D-ribosyltransferase, EC 2.4.2.22, 2.4.2.7, 2.4.2.8
   PRPP + Guanine -> PPi + H+ + GMP  (cytosol)
   Genes: FBJFAGJM_00028

6. ATP:GMP phosphotransferase, EC 2.7.4.8
   ATP + H+ + GMP <-> ADP + GDP  (cytosol)
   Genes: FBJFAGJM_02412

7. Deoxyguanosine:orthophosphate ribosyltransferase, EC 2.4.2.1, 2.4.2.4
   Phosphate + Deoxyguanosine <-> Guanine + deoxyribose-1-phosphate  (cytosol)
   Genes: FBJFAGJM_00544 or FBJFAGJM_00749

8. Deoxyadenosine:orthophosphate ribosyltransferase, EC 2.4.2.1
   Phosphate + Deoxyadenosine <-> Adenine + deoxyribose-1-phosphate  (cytosol)
   Genes: FBJFAGJM_00544 or FBJFAGJM_00749

9. AMP phosphoribohydrolase, EC 3.2.2.4
   H2O + AMP <-> ribose-5-phosphate + Adenine  (cytosol)
   Genes: FBJFAGJM_01788

10. AMP:diphosphate phospho-D-ribosyltransferase, EC 2.4.2.7, 2.4.2.8
   PRPP + Adenine -> PPi + AMP + H+  (cytosol)
   Genes: FBJFAGJM_03264

11. Adenosine:phosphate alpha-D-ribosyltransferase, EC 2.4.2.1
   Phosphate + Adenosine <-> Adenine + Ribose 1-phosphate  (cytosol)
   Genes: FBJFAGJM_00544 or FBJFAGJM_00749

12. inosine:phosphate alpha-D-ribosyltransferase, EC 2.4.2.1, 2.4.2.15
   Phosphate + Inosine <-> HYXN + Ribose 1-phosphate  (cytosol)
   Genes: FBJFAGJM_00544 or FBJFAGJM_00749

13. IMP:diphosphate phospho-D-ribosyltransferase, EC 2.4.2.8
   PRPP + HYXN -> PPi + H+ + IMP  (cytosol)
   Genes: FBJFAGJM_00028

14. IMP:L-aspartate ligase (GDP-forming), EC 6.3.4.4
   GTP + L-Aspartate + IMP -> Phosphate + GDP + 2 H+ + Adenylosuccinate  (cytosol)
   Genes: FBJFAGJM_00566

15. N6-(1,2-dicarboxyethyl)AMP AMP-lyase (fumarate-forming), EC 4.3.2.2
   Adenylosuccinate <-> AMP + Fumarate  (cytosol)
   Genes: FBJFAGJM_02826 or FBJFAGJM_02826

16. 1-(5'-Phosphoribosyl)-5-amino-4-(N-succinocarboxamide)-imidazole AMP-lyase, EC 4.3.2.2
   SAICAR <-> H+ + Fumarate + AICAR  (cytosol)
   Genes: FBJFAGJM_02826

17. 1-(5'-Phosphoribosyl)-5-amino-4-imidazolecarboxamide:pyrophosphate phosphoribosyltransferase, EC 2.4.2.7
   PPi + H+ + AICAR <-> PRPP + 5-Amino-4-imidazolecarboxyamide  (cytosol)
   Genes: FBJFAGJM_03264

18. 5-phosphoribosylamine:diphosphate phospho-alpha-D-ribosyltransferase (glutamate-amidating), EC 2.4.2.14
   H2O + L-Glutamine + PRPP -> PPi + L-Glutamate + H+ + 5-Phosphoribosylamine  (cytosol)
   Genes: FBJFAGJM_00777 or FBJFAGJM_01867

19. 5-Phospho-D-ribosylamine:glycine ligase (ADP-forming), EC 6.3.4.13
   ATP + Glycine + 5-Phosphoribosylamine -> ADP + Phosphate + H+ + GAR  (cytosol)
   Genes: FBJFAGJM_03691

20. 10-Formyltetrahydrofolate:5'-phosphoribosylglycinamide formyltransferase, EC 2.1.2.2
   10-Formyltetrahydrofolate + GAR <-> H+ + Tetrahydrofolate + N-Formyl-GAR  (cytosol)
   Genes: FBJFAGJM_03171

21. 10-Formyltetrahydrofolate:5'-phosphoribosyl-5-amino-4-imidazolecarboxamide formyltransferase, EC 2.1.2.3
   10-Formyltetrahydrofolate + AICAR <-> Tetrahydrofolate + FAICAR  (cytosol)
   Genes: FBJFAGJM_00348 or FBJFAGJM_00169

22. IMP 1,2-hydrolase (decyclizing), EC 2.1.2.3, 3.5.4.10
   H2O + IMP <-> FAICAR  (cytosol)
   Genes: FBJFAGJM_00348

23. 5'-Phosphoribosylformylglycinamide:L-glutamine amido-ligase (ADP-forming), EC 6.3.5.3
   H2O + ATP + L-Glutamine + N-Formyl-GAR -> ADP + Phosphate + L-Glutamate + H+ + 5'-Phosphoribosylformylglycinamidine  (cytosol)
   Genes: FBJFAGJM_00616 and FBJFAGJM_00616

24. 2-(Formamido)-N1-(5-phosphoribosyl)acetamidine cyclo-ligase (ADP-forming), EC 6.3.3.1
   ATP + 5'-Phosphoribosylformylglycinamidine -> ADP + Phosphate + H+ + AIR  (cytosol)
   Genes: FBJFAGJM_00042

25. Inosine 5'-monophosphate phosphohydrolase, EC 3.1.3.5, 3.1.3.99
   H2O + IMP -> Phosphate + Inosine  (cytosol)
   Genes: FBJFAGJM_00176 or FBJFAGJM_02924 or FBJFAGJM_02923 or FBJFAGJM_00945

26. IMP:NAD+ oxidoreductase, EC 1.1.1.205
   H2O + NAD + IMP <-> NADH + H+ + XMP  (cytosol)
   Genes: FBJFAGJM_02840

27. Xanthosine 5'-phosphate phosphohydrolase, EC 3.1.3.5
   H2O + XMP -> Phosphate + Xanthosine  (cytosol)
   Genes: FBJFAGJM_00176 or FBJFAGJM_02924 or FBJFAGJM_02923 or FBJFAGJM_00945

28. Xanthosine:orthophosphate ribosyltransferase, EC 2.4.2.-, 2.4.2.1
   Phosphate + Xanthosine <-> XAN + Ribose 1-phosphate  (cytosol)
   Genes: FBJFAGJM_00544 or FBJFAGJM_00749

29. Deoxyinosine:orthophosphate ribosyltransferase, EC 2.4.2.1, 2.4.2.4
   Phosphate + Deoxyinosine <-> HYXN + deoxyribose-1-phosphate  (cytosol)
   Genes: FBJFAGJM_00544 or FBJFAGJM_00749

30. guanosine-3',5'-bis(diphosphate) 3'-diphosphohydrolase, EC 3.1.7.2
   H2O + Guanosine 3',5'-bis(diphosphate) -> PPi + GDP  (cytosol)
   Genes: FBJFAGJM_00183

31. Inosine 5'-triphosphate pyrophosphohydrolase, EC 3.6.1.-, 3.6.1.19, 3.6.1.8
   H2O + ITP -> PPi + 2 H+ + IMP  (cytosol)
   Genes: FBJFAGJM_03328

32. ATP:AMP phosphotransferase, EC 2.7.4.3
   ATP + AMP + H+ <-> 2 ADP  (cytosol)
   Genes: FBJFAGJM_00029

33. 2'-Deoxyguanosine 5'-triphosphate:oxydized-thioredoxin 2'-oxidoreductase, EC 1.17.4.2
   GTP + trdrd -> H2O + dGTP + trdox  (cytosol)
   Genes: FBJFAGJM_01949

34. dGTP:pyruvate 2-O-phosphotransferase, EC 2.7.1.40
   Pyruvate + dGTP <-> Phosphoenolpyruvate + H+ + dGDP  (cytosol)
   Genes: FBJFAGJM_03600

35. dATP:pyruvate 2-O-phosphotransferase, EC 2.7.1.40
   Pyruvate + dATP <-> Phosphoenolpyruvate + H+ + dADP  (cytosol)
   Genes: FBJFAGJM_03600

36. ATP:dAMP phosphotransferase, EC 2.7.4.11, 2.7.4.3
   ATP + H+ + dAMP <-> ADP + dADP  (cytosol)
   Genes: FBJFAGJM_00029

37. ATP:(d)GMP phosphotransferase, EC 2.7.4.12, 2.7.4.8
   ATP + H+ + dGMP <-> ADP + dGDP  (cytosol)
   Genes: FBJFAGJM_02412

38. 2'-Deoxyguanosine 5'-triphosphate diphosphohydrolase, EC 3.6.1.-, 3.6.1.19
   H2O + dGTP -> PPi + 2 H+ + dGMP  (cytosol)
   Genes: FBJFAGJM_02366

39. 2'-Deoxyguanosine 5'-monophosphate phosphohydrolase, EC 3.1.3.5
   H2O + dGMP -> Phosphate + Deoxyguanosine  (cytosol)
   Genes: FBJFAGJM_00176 or FBJFAGJM_02924 or FBJFAGJM_02923 or FBJFAGJM_00945

40. Adenosine 5'-monophosphate phosphohydrolase, EC 3.1.3.5
   H2O + AMP -> Phosphate + Adenosine  (cytosol)
   Genes: FBJFAGJM_00176 or FBJFAGJM_02924 or FBJFAGJM_02923 or FBJFAGJM_00945

41. 5-carboxyamino-1-(5-phospho-D-ribosyl)imidazole carboxymutase, EC 5.4.99.18
   5-phosphoribosyl-5-carboxyaminoimidazole <-> 5'-Phosphoribosyl-4-carboxy-5-aminoimidazole  (cytosol)
   Genes: FBJFAGJM_03528

42. 1-(5-Phosphoribosyl)-5-amino-4-carboxyimidazole:L-aspartate ligase (ADP-forming), EC 6.3.2.6
   ATP + L-Aspartate + 5'-Phosphoribosyl-4-carboxy-5-aminoimidazole -> ADP + Phosphate + H+ + SAICAR  (cytosol)
   Genes: FBJFAGJM_00035

43. ADPribose ribophosphohydrolase, EC 3.6.1.-, 3.6.1.13, 3.6.1.21
   H2O + ADPribose -> AMP + 2 H+ + ribose-5-phosphate  (cytosol)
   Genes: FBJFAGJM_02503

44. ATP:sulfate adenylyltransferase, EC 2.7.7.4
   ATP + Sulfate -> PPi + APS  (cytosol)
   Genes: FBJFAGJM_00892 or FBJFAGJM_00893

45. ATP:adenylylsulfate 3'-phosphotransferase, EC 2.7.1.25
   ATP + APS -> ADP + 3-phosphoadenylylsulfate + H+  (cytosol)
   Genes: FBJFAGJM_00891

46. GTP:pyruvate 2-O-phosphotransferase, EC 2.7.1.40
   Pyruvate + GTP -> GDP + Phosphoenolpyruvate + H+  (cytosol)
   Genes: FBJFAGJM_03600

47. ATP:GTP 3'-diphosphotransferase, EC 2.7.6.5
   ATP + GTP -> AMP + 2 H+ + Guanosine 5'-triphosphate,3'-diphosphate  (cytosol)
   Genes: FBJFAGJM_00183 or FBJFAGJM_01830

48. 2',3'-Cyclic AMP 3'-nucleotidohydrolase, EC 3.1.4.16
   H2O + 2',3'-Cyclic AMP -> H+ + 3'-AMP  (cytosol)
   Genes: FBJFAGJM_00945

49. 2',3'-Cyclic GMP 3'-nucleotidohydrolase, EC 3.1.4.16
   H2O + 2',3'-Cyclic GMP -> H+ + Gp  (cytosol)
   Genes: FBJFAGJM_00945

50. GTP phosphohydrolase (vesicle-releasing), EC 3.6.1.15, 3.6.1.5, 3.6.5.1
   H2O + GTP -> Phosphate + GDP + H+  (cytosol)
   Genes: FBJFAGJM_00253

51. 2'-Deoxyadenosine 5'-monophosphate phosphohydrolase, EC 3.1.3.5
   H2O + dAMP -> Phosphate + Deoxyadenosine  (cytosol)
   Genes: FBJFAGJM_00176 or FBJFAGJM_02924 or FBJFAGJM_02923 or FBJFAGJM_00945

52. GTP diphosphohydrolase (diphosphate-forming), EC 3.6.1.19, 3.6.1.8
   H2O + GTP -> PPi + 2 H+ + GMP  (cytosol)
   Genes: FBJFAGJM_02366

53. 2'-Deoxyguanosine 5'-diphosphate:oxidized-thioredoxin 2'-oxidoreductase, EC 1.17.4.1
   GDP + trdrd -> H2O + dGDP + trdox  (cytosol)
   Genes: FBJFAGJM_00821 or FBJFAGJM_00229 or FBJFAGJM_00820

54. ATP diphosphohydrolase (diphosphate-forming), EC 3.6.1.8
   H2O + ATP -> PPi + AMP + 2 H+  (cytosol)
   Genes: FBJFAGJM_02366

55. 2'-Deoxyinosine-5'-triphosphate pyrophosphohydrolase, EC 3.6.1.-, 3.6.1.19
   H2O + dITP -> PPi + 2 H+ + dIMP  (cytosol)
   Genes: FBJFAGJM_03328

56. 2'-Deoxyadenosine 5'-triphosphate:oxydized-thioredoxin 2'-oxidoreductase, EC 1.17.4.2
   ATP + trdrd -> H2O + dATP + trdox  (cytosol)
   Genes: FBJFAGJM_01949

57. rxn04457
   5-Hydroxy-2-oxo-4-ureido-2,5-dihydro-1H-imidazole-5-carboxylate -> CO2 + (R)-Allantoin  (cytosol)

Genes: FBJFAGJM_00028, FBJFAGJM_00544, FBJFAGJM_00749, FBJFAGJM_02826, FBJFAGJM_03264, FBJFAGJM_03328, FBJFAGJM_00891, FBJFAGJM_00183, FBJFAGJM_00029, FBJFAGJM_00176, FBJFAGJM_02924, FBJFAGJM_02923, FBJFAGJM_00945, FBJFAGJM_01788, FBJFAGJM_03600, FBJFAGJM_00483, FBJFAGJM_00484, FBJFAGJM_01949, FBJFAGJM_00777, FBJFAGJM_01867, FBJFAGJM_00566, FBJFAGJM_02412, FBJFAGJM_00035, FBJFAGJM_00348, FBJFAGJM_03528, FBJFAGJM_02503, FBJFAGJM_03691, FBJFAGJM_00892, FBJFAGJM_00893, FBJFAGJM_01830, FBJFAGJM_00042, FBJFAGJM_00169, FBJFAGJM_02840, FBJFAGJM_00253, FBJFAGJM_02366, FBJFAGJM_00616, FBJFAGJM_00821, FBJFAGJM_00229, FBJFAGJM_00820, FBJFAGJM_03171